One subsystem of P3_H7 (Mvgnu/glyclact), a genome-scale metabolic model of an organism or community that the file does not name: 3 reactions and 2 genes.
The model file names no subsystems; reactions are grouped by the subsystem or pathway that their identifiers have in BiGG, VMH, KEGG or MetaCyc, so a group may be only a fragment of its pathway.

1. Glycol dehydrogenase  forward rxn  ethanol   acetaldehyde
   Glycol + Pyrroloquinoline-quinone + H+ => Glycolaldehyde + Reduced pyrroloquinoline-quinone  (periplasm)
   Genes: NDCMDGGI_01335

2. PhenylethylalcoholPQQ oxidoreductase
   Phenylethyl alcohol + Pyrroloquinoline-quinone + H+ => Phenylacetaldehyde + Reduced pyrroloquinoline-quinone  (periplasm)
   Genes: NDCMDGGI_01335

3. Phenylpyruvate decarboxylase, EC 4.1.1.-, 4.1.1.43
   H+ + Phenylpyruvate => CO2 + Phenylacetaldehyde  (cytosol)
   Genes: NDCMDGGI_02962
   Rhea 14185, 14186; KEGG R01377; MetaNetX MNXR125761

Genes: NDCMDGGI_01335, NDCMDGGI_02962

Subsystem: Aromatic Compounds Degradation, Phenylacetyl CoA Catabolom